One subsystem of AGORA2 Enterococcus faecium E1552, a genome-scale metabolic model of Enterococcus faecium E1552, version 2.01: 11 reactions and 12 genes.

- meso-2,6-Diaminoheptanedioate + H2O + NADP+ <=> H+ + L-2-Amino-6-oxopimelate + NADPH + Ammonium in the cytosol. Meso-diaminopimelate D-dehydrogenase (EC 1.4.1.16), encoded by 1138895.3.8.peg. MetaNetX MNXR93769.
- ATP + Dihydropteroate + L-glutamate => ADP + 7,8-Dihydrofolate + H+ + phosphate in the cytosol. dihydrofolate synthase (EC 6.3.2.12), encoded by 1138895.3.2188_11_19.peg. MetaNetX MNXR32670.
- 7,8-Dihydrofolate + NADP+ <=> Folate + NADPH in the cytosol. dihydrofolate reductase (EC 1.5.1.3), encoded by OI3_RS11075 or OI3_RS07920 or OI3_RS08260. MetaNetX MNXR2269.
- 7,8-Dihydrofolate + H+ + NADPH <=> NADP+ + 5,6,7,8-Tetrahydrofolate in the cytosol. Dihydrofolate Reductase (EC 1.5.1.3), encoded by 1138895.3.1151_12.peg or 1138895.3.472_12.peg or 1138895.3.543_12.peg. Rhea 15012; KEGG R00939; MetaNetX MNXR97401.
- ATP + L-glutamate + 5,6,7,8-Tetrahydrofolate => ADP + H+ + phosphate + Tetrahydrofolyl-[Glu](2) in the cytosol. TetrahydrofolateL-glutamate gamma-ligase (ADP-forming) (EC 6.3.2.17), encoded by 1138895.3.2188_11_19.peg. MetaNetX MNXR82872.
- ATP + Formate + 5,6,7,8-Tetrahydrofolate => 10-Formyltetrahydrofolate + ADP + phosphate in the cytosol. Formate-Tetrahydrofolate Ligase (EC 6.3.2.17), encoded by OI3_RS10010. MetaNetX MNXR2319.
- 10-Formyltetrahydrofolate + ATP + 4 L-glutamate => 10-formyltetrahydrofolate-[Glu](5) + ADP + 3 H2O + H+ + phosphate in the cytosol. Folylpolyglutamate Synthetase (10Fthf) (EC 6.3.2.17), encoded by OI3_RS16145 and OI3_RS16145. MetaNetX MNXR81305.
- H2O + 5,10-Methenyltetrahydrofolate <=> 10-Formyltetrahydrofolate + H+ in the cytosol. Methenyltetrahydrofolate Cyclohydrolase (EC 3.5.4.9), encoded by OI3_RS10010 or (OI3_RS16560 and OI3_RS16560). Rhea 23703; KEGG R01655; MetaNetX MNXR101748.
- 5-formyltetrahydrofolate(2-) + ATP => ADP + 5,10-Methenyltetrahydrofolate + phosphate in the cytosol. 5-Formethyltetrahydrofolate Cyclo-Ligase (EC 6.3.3.2), encoded by OI3_RS08285. Rhea 10491; KEGG R02301; MetaNetX MNXR99668.
- 5,10-Methylenetetrahydrofolate + NADP+ <=> 5,10-Methenyltetrahydrofolate + NADPH in the cytosol. Methylenetetrahydrofolate Dehydrogenase (NADP) (EC 1.5.1.5), encoded by OI3_RS16560 and OI3_RS16560. Rhea 22815; KEGG R01220; MetaNetX MNXR101749.
- 5-Methyltetrahydrofolate + NADP+ <=> 2 H+ + 5,10-Methylenetetrahydrofolate + NADPH in the cytosol. methylenetetrahydrofolate reductase NADPH2 (EC 1.5.1.20), no gene assigned. MetaNetX MNXR3645.

Subsystem: Folate metabolism